One subsystem of SRR9222456.asm1 (Gibbons-Lab/2021_microbiome_course_data), a genome-scale metabolic model of an organism or community that the file does not name: 6 reactions and 3 genes.
The model file names no subsystems; reactions are grouped by the subsystem or pathway that their identifiers have in BiGG, VMH, KEGG or MetaCyc, so a group may be only a fragment of its pathway.

reaction | equation | compartment | EC | gene rule | PMID
HMEDS | 2-C-methyl-D-erythritol 2,4-cyclodiphosphate + 2 Reduced ferredoxin -> 2 Oxidized ferredoxin + H2O + Hmbpp c | cytosol | - | k79_151_59 | -
HMEDR | 2 H+ + Hmbpp c + NADH -> H2O + Isopentenyl diphosphate + NAD+ | cytosol | - | - | -
Decaprenyl synthase | Farnesyl diphosphate + 7 Isopentenyl diphosphate -> All trans Decaprenyl diphosphate + 7 Diphosphate | cytosol | 2.5.1.91 | k79_19_51 or k79_45_18 | -
Undecaprenyl-diphosphate synthase | All trans Decaprenyl diphosphate + Isopentenyl diphosphate + H+ -> Diphosphate + Undecaprenyl diphosphate | cytosol | - | k79_19_51 | -
IPDPUDCT | Geranylgeranyl diphosphate + 7 Isopentenyl diphosphate + H+ -> 7 Diphosphate + Undecaprenyl diphosphate | cytosol | - | k79_19_51 | -
2C-methyl-D-erythritol 2,4 cyclodiphosphate dehydratase | 2-C-methyl-D-erythritol 2,4-cyclodiphosphate + H+ -> 1-hydroxy-2-methyl-2-(E)-butenyl 4-diphosphate + H2O | cytosol | - | k79_151_59 | -

Genes: k79_19_51, k79_45_18, k79_151_59

Subsystem: Polyprenyl Metabolism